One subsystem of target_model_temp_malcoa (kaist-sbml/gem), a genome-scale metabolic model of an organism or community that the file does not name: 3 reactions and 2 genes.

- 15-cis-Phytoene + Diphosphate <-> Prephytoene in the cytoplasm. prephytoene diphosphate:geranylgeranyl-diphosphate geranylgeranyltransferase, encoded by SVEN_RS31945 or SVEN_RS31940.
- Prephytoene + Diphosphate <-> 2 Geranylgeranyl diphosphate in the cytoplasm. geranylgeranyl-diphosphate:geranylgeranyl-diphosphate geranylgeranyltransferase, encoded by SVEN_RS31945 or SVEN_RS31940.
- all-trans-Phytoene + Diphosphate <-> Prephytoene in the cytoplasm. prephytoene diphosphate:geranylgeranyl-diphosphate geranylgeranyltransferase, encoded by SVEN_RS31945 or SVEN_RS31940.

Genes: SVEN_RS31945, SVEN_RS31940

Subsystem: Carotenoid biosynthesis